Pathway: Metabolic pathways - Listeria monocytogenes ATCC 19117 (serotype 4d) (part 5 of 6)
KEGG pathway lmoa01100
Organism: Listeria monocytogenes ATCC 19117 (serotype 4d) (Prokaryotes > Bacteria > Bacilli > Listeria)
Genes are placed on KEGG's reference pathway by orthology. The organism may not use every step.

## Further reactions
* GTP <=> dGTP. GTP + Formate <=> dGTP + CO2 + H2O (R11633, EC 1.1.98.6). Catalysed by ribonucleoside-triphosphate reductase (formate): nrdD (LMOATCC19117_0296).
* Dihydrofolate <=> Folate. Dihydrofolate + NAD+ <=> Folate + NADH + H+ (R02235, EC 1.5.1.3). Catalysed by dihydrofolate reductase: folA.
* Folate <=> Tetrahydrofolate. Tetrahydrofolate + 2 NAD+ <=> Folate + 2 NADH + 2 H+ (R00937, EC 1.5.1.3). Catalysed by dihydrofolate reductase: folA.
* Folinic acid <=> 5,10-Methenyltetrahydrofolate. ATP + Folinic acid + H+ <=> ADP + Orthophosphate + 5,10-Methenyltetrahydrofolate (R02301, EC 6.3.3.2). Catalysed by 5-formyltetrahydrofolate cyclo-ligase: LMOATCC19117_1343.
* Tetrahydrofolate <=> 10-Formyltetrahydrofolate. L-Methionyl-tRNA + 10-Formyltetrahydrofolate <=> Tetrahydrofolate + N-Formylmethionyl-tRNA (R03940, EC 2.1.2.9). Catalysed by methionyl-tRNA formyltransferase: fmt (LMOATCC19117_1840).
* Tetrahydrofolate <=> 5,10-Methenyltetrahydrofolate. 5'-Phosphoribosylglycinamide + 5,10-Methenyltetrahydrofolate + H2O <=> 5'-Phosphoribosyl-N-formylglycinamide + Tetrahydrofolate (R04326, EC 2.1.2.2). Catalysed by phosphoribosylglycinamide formyltransferase 1: purN.
* Folate <=> Tetrahydrofolate. Tetrahydrofolate + 2 NADP+ <=> Folate + 2 NADPH + 2 H+ (R00940, EC 1.5.1.3). Catalysed by dihydrofolate reductase: folA.
* Dihydrofolate <=> Folate. Dihydrofolate + NADP+ <=> Folate + NADPH + H+ (R02236, EC 1.5.1.3). Catalysed by dihydrofolate reductase: folA.
* L-Methionine <=> Methanethiol. O-Acetyl-L-homoserine + Methanethiol <=> L-Methionine + Acetate (R00651, EC 2.5.1.49). Catalysed by O-acetylhomoserine (thiol)-lyase: cysD (LMOATCC19117_0625).
* P1,P4-Bis(5'-adenosyl)tetraphosphate <=> ADP. P1,P4-Bis(5'-adenosyl)tetraphosphate + H2O <=> 2 ADP (R00125, EC 3.6.1.41). Catalysed by bis(5'-nucleosyl)-tetraphosphatase (symmetrical): LMOATCC19117_1496.
* Adenosine <=> Adenine. Adenosine + Orthophosphate <=> Adenine + alpha-D-Ribose 1-phosphate (R01561, EC 2.4.2.1). Catalysed by purine-nucleoside phosphorylase: punA; purine-nucleoside phosphorylase: deoD.
* AMP <=> Adenine. AMP + Diphosphate <=> Adenine + 5-Phospho-alpha-D-ribose 1-diphosphate (R00190, EC 2.4.2.7). Catalysed by adenine phosphoribosyltransferase: apt (LMOATCC19117_1533).
* dATP <=> dADP. dATP + Pyruvate <=> dADP + Phosphoenolpyruvate (R01138, EC 2.7.1.40). Catalysed by pyruvate kinase: pyk.
* dADP <=> dAMP. ATP + dAMP <=> ADP + dADP (R01547, EC 2.7.4.3). Catalysed by adenylate kinase: adk.
* dAMP <=> Deoxyadenosine. dAMP + H2O <=> Deoxyadenosine + Orthophosphate (R02088, EC 3.1.3.5). Catalysed by 5'-nucleotidase: LMOATCC19117_0146.
* Deoxyadenosine <=> Adenine. Deoxyadenosine + Orthophosphate <=> Adenine + 2-Deoxy-D-ribose 1-phosphate (R02557, EC 2.4.2.1). Catalysed by purine-nucleoside phosphorylase: punA; purine-nucleoside phosphorylase: deoD.
* ATP <=> dATP. ATP + Formate <=> dATP + CO2 + H2O (R11634, EC 1.1.98.6). Catalysed by ribonucleoside-triphosphate reductase (formate): nrdD.
* Methanesulfonic acid <=> Sulfite. Methanesulfonic acid + Reduced FMN + Oxygen <=> FMN + Sulfite + H2O + Formaldehyde (R10206, EC 1.14.14.34, 1.14.14.5). Catalysed by FMN reductase: LMOATCC19117_2350.
* L-Methionine <=> L-Methionine S-oxide. L-Methionine + Thioredoxin disulfide + H2O <=> L-Methionine S-oxide + Thioredoxin (R02025, EC 1.8.4.14). Catalysed by L-methionine (R)-S-oxide reductase: LMOATCC19117_1606.
* Cob(I)yrinate a,c diamide <=> Adenosyl cobyrinate a,c diamide. Cob(I)yrinate a,c diamide + ATP <=> Adenosyl cobyrinate a,c diamide + Triphosphate (R05220, EC 2.5.1.17). Catalysed by cob(I)alamin adenosyltransferase: LMOATCC19117_1208.
* 1-(5'-Phosphoribosyl)-5-amino-4-imidazolecarboxamide <=> 5-Amino-4-imidazolecarboxyamide. 1-(5'-Phosphoribosyl)-5-amino-4-imidazolecarboxamide + Diphosphate <=> 5-Amino-4-imidazolecarboxyamide + 5-Phospho-alpha-D-ribose 1-diphosphate (R04378, EC 2.4.2.7). Catalysed by adenine phosphoribosyltransferase: apt.
* Hypoxanthine <=> Adenine. Adenine + H2O <=> Hypoxanthine + Ammonia (R01244, EC 3.5.4.2). Catalysed by adenine deaminase: adeC (LMOATCC19117_1757).
* Hypoxanthine <=> Deoxyinosine. Deoxyinosine + Orthophosphate <=> Hypoxanthine + 2-Deoxy-D-ribose 1-phosphate (R02748, EC 2.4.2.1). Catalysed by purine-nucleoside phosphorylase: punA; purine-nucleoside phosphorylase: deoD.
* IMP <=> Hypoxanthine. IMP + Diphosphate <=> Hypoxanthine + 5-Phospho-alpha-D-ribose 1-diphosphate (R01132, EC 2.4.2.8). Catalysed by bifunctional protein TilS/HprT: LMOATCC19117_0226.
* Dimethylallyl diphosphate <=> tRNA containing 6-isopentenyladenosine. Dimethylallyl diphosphate + tRNA adenine <=> Diphosphate + tRNA containing 6-isopentenyladenosine (R01122, EC 2.5.1.75). Catalysed by tRNA dimethylallyltransferase: miaA (LMOATCC19117_1302).
* 3-Methyl-2-oxobutanoic acid <=> [Dihydrolipoyllysine-residue (2-methylpropanoyl)transferase] S-(2-methylpropanoyl)dihydrolipoyllysine. 3-Methyl-2-oxobutanoic acid + Enzyme N6-(lipoyl)lysine <=> [Dihydrolipoyllysine-residue (2-methylpropanoyl)transferase] S-(2-methylpropanoyl)dihydrolipoyllysine + CO2 (R01701, EC 1.2.4.4). Catalysed by 2-oxoisovalerate dehydrogenase E1 component subunit alpha: bfmBAA; 2-oxoisovalerate dehydrogenase E1 component subunit beta: bfmBAB.
* 2-Oxobutanoate <=> Propanoyl-CoA. 2-Oxobutanoate + CoA <=> Propanoyl-CoA + Formate (R06987, EC 2.3.1.54). Catalysed by formate C-acetyltransferase: pflB, LMOATCC19117_1935.
* 2-Oxobutanoate <=> 2-(alpha-Hydroxypropyl)thiamine diphosphate. 2-Oxobutanoate + Thiamin diphosphate <=> 2-(alpha-Hydroxypropyl)thiamine diphosphate + CO2 (R10996, EC 1.2.4.4). Catalysed by 2-oxoisovalerate dehydrogenase E1 component subunit alpha: bfmBAA; 2-oxoisovalerate dehydrogenase E1 component subunit beta: bfmBAB.
* 2-(alpha-Hydroxypropyl)thiamine diphosphate <=> Enzyme N6-(S-propyldihydrolipoyl)lysine. 2-(alpha-Hydroxypropyl)thiamine diphosphate + Enzyme N6-(lipoyl)lysine <=> Enzyme N6-(S-propyldihydrolipoyl)lysine + Thiamin diphosphate (R10997, EC 1.2.4.4). Catalysed by 2-oxoisovalerate dehydrogenase E1 component subunit alpha: bfmBAA; 2-oxoisovalerate dehydrogenase E1 component subunit beta: bfmBAB.
* (S)-3-Methyl-2-oxopentanoic acid <=> [Dihydrolipoyllysine-residue (2-methylpropanoyl)transferase] S-(2-methylbutanoyl)dihydrolipoyllysine. (S)-3-Methyl-2-oxopentanoic acid + Enzyme N6-(lipoyl)lysine <=> [Dihydrolipoyllysine-residue (2-methylpropanoyl)transferase] S-(2-methylbutanoyl)dihydrolipoyllysine + CO2 (R04225, EC 1.2.4.4). Catalysed by 2-oxoisovalerate dehydrogenase E1 component subunit alpha: bfmBAA; 2-oxoisovalerate dehydrogenase E1 component subunit beta: bfmBAB.
* (S)-2-Methylbutanoyl-CoA <=> [Dihydrolipoyllysine-residue (2-methylpropanoyl)transferase] S-(2-methylbutanoyl)dihydrolipoyllysine. (S)-2-Methylbutanoyl-CoA + Enzyme N6-(dihydrolipoyl)lysine <=> CoA + [Dihydrolipoyllysine-residue (2-methylpropanoyl)transferase] S-(2-methylbutanoyl)dihydrolipoyllysine (R03174, EC 2.3.1.168). Catalysed by 2-oxoisovalerate dehydrogenase E2 component (dihydrolipoyl transacylase): bfmBB.
* D-Fructose <=> D-Fructose 6-phosphate. ATP + D-Fructose <=> ADP + D-Fructose 6-phosphate (R00760, EC 2.7.1.4). Catalysed by fructokinase: scrK (LMOATCC19117_0830).
* D-Fructose 1-phosphate <=> Glycerone phosphate. D-Fructose 1-phosphate <=> Glycerone phosphate + D-Glyceraldehyde (R02568, EC 4.1.2.13). Catalysed by fructose-bisphosphate aldolase, class II: LMOATCC19117_0386, LMOATCC19117_2156, LMOATCC19117_2157.
* D-Fructose 1-phosphate <=> D-Fructose 1,6-bisphosphate. ATP + D-Fructose 1-phosphate <=> ADP + D-Fructose 1,6-bisphosphate (R13203, EC 2.7.1.56). Catalysed by 1-phosphofructokinase: LMOATCC19117_2116, fruB (LMOATCC19117_2335).
* D-Mannose <=> D-Mannose 6-phosphate. Protein N(pi)-phospho-L-histidine + D-Mannose <=> Protein histidine + D-Mannose 6-phosphate (R02630, EC 2.7.1.191). Catalysed by mannose PTS system EIIA component: LMOATCC19117_0024, LMOATCC19117_0801, LMOATCC19117_2009; mannose PTS system EIIAB component: manL (LMOATCC19117_0110); mannose PTS system EIIC component: LMOATCC19117_0026, manM (LMOATCC19117_0111), LMOATCC19117_0799; mannose PTS system EIID component: LMOATCC19117_0027, manN (LMOATCC19117_0112), LMOATCC19117_0798.
* D-Fructose <=> D-Fructose 1-phosphate. Protein N(pi)-phospho-L-histidine + D-Fructose <=> Protein histidine + D-Fructose 1-phosphate (R03232, EC 2.7.1.202). Catalysed by fructose PTS system EIIA component: LMOATCC19117_0384, LMOATCC19117_0426, LMOATCC19117_0451, LMOATCC19117_0662, LMOATCC19117_2160; fructose PTS system EIIB component: LMOATCC19117_0427, LMOATCC19117_0452, LMOATCC19117_2159; fructose PTS system EIIBC or EIIC component: LMOATCC19117_0385, LMOATCC19117_0428, LMOATCC19117_0453, LMOATCC19117_2158, fruA (LMOATCC19117_2334), LMOATCC19117_2744.
* alpha-D-Glucose <=> beta-D-Glucose (R01602, EC 5.1.3.3). Catalysed by aldose 1-epimerase: mro.
* beta-D-Glucose <=> beta-D-Glucose 6-phosphate. ATP + beta-D-Glucose <=> ADP + beta-D-Glucose 6-phosphate (R01600, EC 2.7.1.2). Catalysed by glucokinase: glcK.
* alpha-D-Glucose <=> Dextrin. Dextrin + H2O <=> D-Glucose + Dextrin (R01791, EC 3.2.1.10). Catalysed by oligo-1,6-glucosidase: malL-1 (LMOATCC19117_0193), malL-2 (LMOATCC19117_0265).
* alpha-D-Glucose 6-phosphate <=> alpha-D-Glucose. Protein N(pi)-phospho-L-histidine + D-Glucose <=> Protein histidine + alpha-D-Glucose 6-phosphate (R02738, EC 2.7.1.199). Catalysed by sugar PTS system EIIA component: LMOATCC19117_1039.
* CMP <=> Cytidine. CMP + H2O <=> Cytidine + Orthophosphate (R00511, EC 3.1.3.5). Catalysed by 5'-nucleotidase: LMOATCC19117_0146.
* Cytidine <=> Uridine. Cytidine + H2O <=> Uridine + Ammonia (R01878, EC 3.5.4.5). Catalysed by cytidine deaminase: cdd (LMOATCC19117_1472).
* Uracil <=> Pseudouridine 5'-phosphate. Uracil + D-Ribose 5-phosphate <=> Pseudouridine 5'-phosphate + H2O (R01055, EC 4.2.1.70). Catalysed by pseudouridylate synthase: LMOATCC19117_2339.
* Cytidine <=> Cytosine. Cytidine + Orthophosphate <=> Cytosine + alpha-D-Ribose 1-phosphate (R02296, EC 2.4.2.2). Catalysed by pyrimidine-nucleoside phosphorylase: pyn.
* CMP <=> Cytidine. ATP + Cytidine <=> ADP + CMP (R00513, EC 2.7.1.48). Catalysed by uridine kinase: udk (LMOATCC19117_1506).
* CMP <=> Cytidine. UTP + Cytidine <=> UDP + CMP (R00516). Catalysed by uridine kinase: udk.
* CMP <=> Cytidine. GTP + Cytidine <=> GDP + CMP (R00517, EC 2.7.1.48). Catalysed by uridine kinase: udk.
* CMP <=> Cytidine. dATP + Cytidine <=> dADP + CMP (R01548). Catalysed by uridine kinase: udk.
* CMP <=> Cytidine. dGTP + Cytidine <=> dGDP + CMP (R02091). Catalysed by uridine kinase: udk.
* CMP <=> Cytidine. dCTP + Cytidine <=> dCDP + CMP (R02371). Catalysed by uridine kinase: udk.
* CMP <=> Cytidine. dUTP + Cytidine <=> dUDP + CMP (R02372). Catalysed by uridine kinase: udk.
* CDP <=> CMP. ATP + CMP <=> ADP + CDP (R00512, EC 2.7.4.25). Catalysed by CMP/dCMP kinase: cmk (LMOATCC19117_1957).
* dUDP <=> dUMP. ATP + dUMP <=> ADP + dUDP (R02098, EC 2.7.4.9). Catalysed by dTMP kinase: tmk.
* dUMP <=> dCMP. dCMP + H2O <=> dUMP + Ammonia (R01663, EC 3.5.4.12). Catalysed by dCMP deaminase: comEB (LMOATCC19117_1492).
* dUTP <=> UTP. UTP + Formate <=> dUTP + CO2 + H2O (R11635, EC 1.1.98.6). Catalysed by ribonucleoside-triphosphate reductase (formate): nrdD.
* CTP <=> dCTP. CTP + Formate <=> dCTP + CO2 + H2O (R11636, EC 1.1.98.6). Catalysed by ribonucleoside-triphosphate reductase (formate): nrdD.
* D-Lysine <=> 6-Amino-2-oxohexanoate. D-Lysine + 2-Oxo acid <=> 6-Amino-2-oxohexanoate + D-Amino acid (R02851, EC 2.6.1.21). Catalysed by D-alanine transaminase: dat.
* L-Serine <=> Dehydroalanine. L-Serine <=> Dehydroalanine + H2O (R00590, EC 4.3.1.17). Catalysed by L-serine dehydratase: sdhA, sdhB.
* L-Serine <=> 5,10-Methylenetetrahydromethanopterin. L-Serine + 5,6,7,8-Tetrahydromethanopterin <=> 5,10-Methylenetetrahydromethanopterin + Glycine + H2O (R09099, EC 2.1.2.1). Catalysed by glycine hydroxymethyltransferase: glyA.
* Chitin <=> N-Acetyl-D-glucosamine. Chitin + H2O <=> N-Acetyl-D-glucosamine + Chitin (R01206, EC 3.2.1.14). Catalysed by chitinase: chiA (LMOATCC19117_0120), LMOATCC19117_1901.
* Chitin <=> Chitobiose. Chitin + H2O <=> Chitobiose + Chitin (R02334, EC 3.2.1.14). Catalysed by chitinase: chiA, LMOATCC19117_1901.
* Uroporphyrinogen I <=> Coproporphyrinogen I. Uroporphyrinogen I <=> Coproporphyrinogen I + 4 CO2 (R04972, EC 4.1.1.37). Catalysed by uroporphyrinogen decarboxylase: hemE.
* Heme <=> Heme O. Heme + H2O + trans,trans-Farnesyl diphosphate <=> Heme O + Diphosphate (R07411, EC 2.5.1.141). Catalysed by heme o synthase: ctaB (LMOATCC19117_2077).
* Heme O <=> Heme A. Heme O + H2O + 2 Acceptor <=> Heme A + 2 Reduced acceptor (R07412, EC 1.17.99.9). Catalysed by heme a synthase: ctaA (LMOATCC19117_2078).
* Hydroxyproline <=> L-1-Pyrroline-3-hydroxy-5-carboxylate. Hydroxyproline + NAD+ <=> L-1-Pyrroline-3-hydroxy-5-carboxylate + NADH + H+ (R03291, EC 1.5.1.2). Catalysed by pyrroline-5-carboxylate reductase: proC, proG.
* Hydroxyproline <=> L-1-Pyrroline-3-hydroxy-5-carboxylate. Hydroxyproline + NADP+ <=> L-1-Pyrroline-3-hydroxy-5-carboxylate + NADPH + H+ (R03293, EC 1.5.1.2). Catalysed by pyrroline-5-carboxylate reductase: proC, proG.
* alpha-D-Ribose 1-phosphate <=> D-Ribose 5-phosphate (R01057, EC 5.4.2.2, 5.4.2.7). Catalysed by phosphoglucomutase: LMOATCC19117_2484; phosphopentomutase: deoB (LMOATCC19117_1972).
* UMP <=> Uridine. UMP + H2O <=> Uridine + Orthophosphate (R00963, EC 3.1.3.5). Catalysed by 5'-nucleotidase: LMOATCC19117_0146.
* UMP <=> Uracil. UMP + Diphosphate <=> Uracil + 5-Phospho-alpha-D-ribose 1-diphosphate (R00966, EC 2.4.2.9). Catalysed by uracil phosphoribosyltransferase: upp (LMOATCC19117_2548); pyrimidine operon attenuation protein / uracil phosphoribosyltransferase: pyrR (LMOATCC19117_1857).
* UMP <=> Uridine. UTP + Uridine <=> UDP + UMP (R00967). Catalysed by uridine kinase: udk.
* UMP <=> Uridine. GTP + Uridine <=> GDP + UMP (R00968, EC 2.7.1.48). Catalysed by uridine kinase: udk.
* UMP <=> Uridine. ITP + Uridine <=> IDP + UMP (R00970). Catalysed by uridine kinase: udk.
* UMP <=> Uridine. dGTP + Uridine <=> dGDP + UMP (R01880). Catalysed by uridine kinase: udk.
* UMP <=> Uridine. dTTP + Uridine <=> dTDP + UMP (R02097). Catalysed by uridine kinase: udk.
* UMP <=> Uridine. dCTP + Uridine <=> dCDP + UMP (R02327). Catalysed by uridine kinase: udk.
* UMP <=> Uridine. dUTP + Uridine <=> dUDP + UMP (R02332). Catalysed by uridine kinase: udk.
* Thiamin diphosphate <=> Thiamin monophosphate. Thiamin diphosphate + H2O <=> Thiamin monophosphate + Orthophosphate (R00615, EC 3.6.1.-). Catalysed by ribosome biogenesis GTPase / thiamine phosphate phosphatase: LMOATCC19117_1339, LMOATCC19117_1836.
* Thiamin diphosphate <=> Thiamin triphosphate. Thiamin diphosphate + ADP <=> Thiamin triphosphate + AMP (R11319, EC 2.7.4.3). Catalysed by adenylate kinase: adk.
* 1-Phosphatidyl-D-myo-inositol <=> Inositol 1-phosphate. 1-Phosphatidyl-D-myo-inositol + H2O <=> Inositol 1-phosphate + 1,2-Diacyl-sn-glycerol (R03332, EC 3.1.4.3, 4.6.1.13). Catalysed by phospholipase C: plcB (LMOATCC19117_0213); 1-phosphatidylinositol phosphodiesterase: plcA (LMOATCC19117_0209).
* Inositol 1-phosphate <=> myo-Inositol. Inositol 1-phosphate + H2O <=> myo-Inositol + Orthophosphate (R01185, EC 3.1.3.25). Catalysed by myo-inositol-1(or 4)-monophosphatase: LMOATCC19117_1084.
* 3D-3,5/4-Trihydroxycyclohexane-1,2-dione <=> 5-Deoxy-D-glucuronate. 3D-3,5/4-Trihydroxycyclohexane-1,2-dione + H2O <=> 5-Deoxy-D-glucuronate (R08603, EC 3.7.1.22). Catalysed by 3D-(3,5/4)-trihydroxycyclohexane-1,2-dione acylhydrolase (decyclizing): iolD (LMOATCC19117_0404).
* 5-Deoxy-D-glucuronate <=> 2-Deoxy-5-keto-D-gluconic acid (R08503, EC 5.3.1.30). Catalysed by 5-deoxy-glucuronate isomerase: iolB (LMOATCC19117_0402).
* Links Menaquinol and Menaquinone. 2 Menaquinol + Oxygen + n H+ <=> 2 Menaquinone + 2 H2O + n H+ (R09492, EC 7.1.1.5). Catalysed by cytochrome aa3-600 menaquinol oxidase subunit II: qoxA (LMOATCC19117_0016); cytochrome aa3-600 menaquinol oxidase subunit I: qoxB (LMOATCC19117_0017); cytochrome aa3-600 menaquinol oxidase subunit III: qoxC (LMOATCC19117_0018); cytochrome aa3-600 menaquinol oxidase subunit IV: qoxD (LMOATCC19117_0019).
* Menaquinone <=> Menaquinol. Menaquinone + H+ + NADH <=> Menaquinol + NAD+ (R02964, EC 1.6.5.2). Catalysed by NAD(P)H dehydrogenase (quinone): LMOATCC19117_1805; NAD(P)H dehydrogenase (quinone): LMOATCC19117_0477.
* 2-Polyprenyl-6-methoxy-1,4-benzoquinone <=> 2-Polyprenyl-3-methyl-6-methoxy-1,4-benzoquinone. 2-Polyprenyl-6-methoxy-1,4-benzoquinone + S-Adenosyl-L-methionine <=> 2-Polyprenyl-3-methyl-6-methoxy-1,4-benzoquinone + S-Adenosyl-L-homocysteine (R08774). Catalysed by demethylmenaquinone methyltransferase / 2-methoxy-6-polyprenyl-1,4-benzoquinol methylase: menH.
* Links Ubiquinol and Ubiquinone. 2 Ubiquinol + Oxygen + 4 H+ <=> 2 Ubiquinone + 2 H2O + 4 H+ (R11325, EC 7.1.1.7). Catalysed by cytochrome bd ubiquinol oxidase subunit I: cydA (LMOATCC19117_2729); cytochrome bd ubiquinol oxidase subunit II: cydB (LMOATCC19117_2728).
* meso-2,6-Diaminoheptanedioate <=> UDP-N-acetylmuramoyl-L-alanyl-gamma-D-glutamyl-meso-2,6-diaminopimelate. ATP + UDP-N-acetylmuramoyl-L-alanyl-D-glutamate + meso-2,6-Diaminoheptanedioate <=> ADP + Orthophosphate + UDP-N-acetylmuramoyl-L-alanyl-gamma-D-glutamyl-meso-2,6-diaminopimelate (R02788, EC 6.3.2.13). Catalysed by UDP-N-acetylmuramoyl-L-alanyl-D-glutamate--2,6-diaminopimelate ligase: murE (LMOATCC19117_2058).
* UDP-N-acetylmuramoyl-L-alanyl-gamma-D-glutamyl-meso-2,6-diaminopimelate <=> UDP-N-acetylmuramoyl-L-alanyl-D-glutamyl-6-carboxy-L-lysyl-D-alanyl-D-alanine. ATP + UDP-N-acetylmuramoyl-L-alanyl-gamma-D-glutamyl-meso-2,6-diaminopimelate + D-Alanyl-D-alanine <=> ADP + Orthophosphate + UDP-N-acetylmuramoyl-L-alanyl-D-glutamyl-6-carboxy-L-lysyl-D-alanyl-D-alanine (R04617, EC 6.3.2.10). Catalysed by UDP-N-acetylmuramoyl-tripeptide--D-alanyl-D-alanine ligase: murF (LMOATCC19117_0874).
* UDP-N-acetylmuramoyl-L-alanyl-D-glutamyl-6-carboxy-L-lysyl-D-alanyl-D-alanine <=> Undecaprenyl-diphospho-N-acetylmuramoyl-L-alanyl-D-glutamyl-meso-2,6-diaminopimeloyl-D-alanyl-D-alanine. UDP-N-acetylmuramoyl-L-alanyl-D-glutamyl-6-carboxy-L-lysyl-D-alanyl-D-alanine + di-trans,poly-cis-Undecaprenyl phosphate <=> UMP + Undecaprenyl-diphospho-N-acetylmuramoyl-L-alanyl-D-glutamyl-meso-2,6-diaminopimeloyl-D-alanyl-D-alanine (R05630, EC 2.7.8.13). Catalysed by phospho-N-acetylmuramoyl-pentapeptide-transferase: mraY (LMOATCC19117_2057).
* Undecaprenyl-diphospho-N-acetylmuramoyl-L-alanyl-D-glutamyl-meso-2,6-diaminopimeloyl-D-alanyl-D-alanine <=> Undecaprenyl-diphospho-N-acetylmuramoyl-(N-acetylglucosamine)-L-alanyl-D-glutamyl-meso-2,6-diaminopimeloyl-D-alanyl-D-alanine. Undecaprenyl-diphospho-N-acetylmuramoyl-L-alanyl-D-glutamyl-meso-2,6-diaminopimeloyl-D-alanyl-D-alanine + UDP-N-acetyl-alpha-D-glucosamine <=> Undecaprenyl-diphospho-N-acetylmuramoyl-(N-acetylglucosamine)-L-alanyl-D-glutamyl-meso-2,6-diaminopimeloyl-D-alanyl-D-alanine + UDP (R05032, EC 2.4.1.227). Catalysed by UDP-N-acetylglucosamine--N-acetylmuramyl-(pentapeptide) pyrophosphoryl-undecaprenol N-acetylglucosamine transferase: murG (LMOATCC19117_2055).
* Sucrose <=> D-Glucose + D-Fructose. Sucrose + H2O <=> D-Fructose + D-Glucose (R00801, EC 3.2.1.10, 3.2.1.20). Catalysed by oligo-1,6-glucosidase: malL-1, malL-2; alpha-glucosidase: LMOATCC19117_0192.
* Sucrose <=> D-Glucose 1-phosphate. Sucrose + Orthophosphate <=> D-Fructose + D-Glucose 1-phosphate (R00803, EC 2.4.1.7). Catalysed by sucrose phosphorylase: gtfA (LMOATCC19117_0266).
* alpha,alpha'-Trehalose 6-phosphate <=> D-Glucose. H2O + alpha,alpha'-Trehalose 6-phosphate <=> D-Glucose + D-Glucose 6-phosphate (R00837, EC 3.2.1.93). Catalysed by trehalose-6-phosphate hydrolase: treC-1 (LMOATCC19117_0880), treC-2 (LMOATCC19117_1263).
* Cellobiose <=> D-Glucose. Cellobiose + H2O <=> 2 D-Glucose (R00306, EC 3.2.1.21). Catalysed by beta-glucosidase: bglX-1, bglX-2; beta-glucosidase: LMOATCC19117_0394.
* Cellodextrin <=> Cellobiose. Cellodextrin + (n-2) H2O <=> (n-2) D-Glucose + Cellobiose (R02887, EC 3.2.1.21). Catalysed by beta-glucosidase: bglX-1, bglX-2; beta-glucosidase: LMOATCC19117_0394.
* beta-D-Glucoside <=> D-Glucose. beta-D-Glucoside + H2O <=> D-Glucose + ROH (R03527, EC 3.2.1.21). Catalysed by beta-glucosidase: bglX-1, bglX-2; beta-glucosidase: LMOATCC19117_0394.
* L-Xylulose <=> L-Xylulose 1-phosphate. ATP + L-Xylulose <=> ADP + L-Xylulose 1-phosphate (R01902, EC 2.7.1.5). Catalysed by rhamnulokinase: rhaB (LMOATCC19117_2860).
* L-Xylulose 1-phosphate <=> Glycolaldehyde. L-Xylulose 1-phosphate <=> Glycerone phosphate + Glycolaldehyde (R01785, EC 4.1.2.19). Catalysed by rhamnulose-1-phosphate aldolase: rhaD (LMOATCC19117_2858).
* O-Succinyl-L-homoserine <=> 2-Oxobutanoate. O-Succinyl-L-homoserine + H2O <=> 2-Oxobutanoate + Succinate + Ammonia (R00999, EC 2.5.1.48). Catalysed by cystathionine gamma-synthase: LMOATCC19117_1695.
* O-Succinyl-L-homoserine <=> L-Homocysteine. O-Succinyl-L-homoserine + Hydrogen sulfide <=> L-Homocysteine + Succinate (R01288, EC 2.5.1.48). Catalysed by cystathionine gamma-synthase: LMOATCC19117_1695.
* (Indol-3-yl)acetamide <=> Indole-3-acetate. (Indol-3-yl)acetamide + H2O <=> Indole-3-acetate + Ammonia (R03096, EC 3.5.1.4). Catalysed by amidase: LMOATCC19117_0867, LMOATCC19117_2613.
* 3-Hydroxyanthranilate <=> Cinnavalininate. 2 3-Hydroxyanthranilate + 4 Oxygen <=> Cinnavalininate + 2 Superoxide + 2 Hydrogen peroxide + 2 H+ (R02670, EC 1.11.1.6). Catalysed by catalase: kat (LMOATCC19117_2799).
* Nicotinate D-ribonucleotide <=> Nicotinate. Nicotinate D-ribonucleotide + Diphosphate + ADP + Orthophosphate <=> Nicotinate + 5-Phospho-alpha-D-ribose 1-diphosphate + ATP + H2O + H+ (R01724, EC 6.3.4.21). Catalysed by nicotinate phosphoribosyltransferase: pncB (LMOATCC19117_1108).
* Nicotinate <=> Nicotinamide. Nicotinamide + H2O <=> Nicotinate + Ammonia (R01268, EC 3.5.1.19). Catalysed by nicotinamidase/pyrazinamidase: pncA (LMOATCC19117_2580).
* Nicotinate D-ribonucleotide <=> Nicotinate D-ribonucleoside. Nicotinate D-ribonucleotide + H2O <=> Nicotinate D-ribonucleoside + Orthophosphate (R03346, EC 3.1.3.5). Catalysed by 5'-nucleotidase: LMOATCC19117_0146.
* Nicotinate D-ribonucleoside <=> Nicotinate. Nicotinate D-ribonucleoside + Orthophosphate <=> Nicotinate + alpha-D-Ribose 1-phosphate + H+ (R02295, EC 2.4.2.1). Catalysed by purine-nucleoside phosphorylase: punA; purine-nucleoside phosphorylase: deoD.
* NAD+ <=> NADP+. ATP + NAD+ <=> ADP + NADP+ (R00104, EC 2.7.1.23). Catalysed by NAD+ kinase: ppnK (LMOATCC19117_0989), LMOATCC19117_1597.
* NAD+ <=> Nicotinamide. NAD+ + Histone N6-acetyl-L-lysine + H2O <=> Nicotinamide + Histone-L-lysine + O-Acetyl-ADP-ribose + H+ (R10633, EC 2.3.1.286). Catalysed by NAD-dependent protein deacetylase/lipoamidase: LMOATCC19117_2750.
* NAD+ <=> Nicotinamide. NAD+ + Protein N6-acetyl-L-lysine + H2O <=> Nicotinamide + Protein lysine + O-Acetyl-ADP-ribose + H+ (R10634, EC 2.3.1.286). Catalysed by NAD-dependent protein deacetylase/lipoamidase: LMOATCC19117_2750.
* dGDP <=> dGTP. dGTP + Pyruvate <=> dGDP + Phosphoenolpyruvate (R01858, EC 2.7.1.40). Catalysed by pyruvate kinase: pyk.
* dGDP <=> dGMP. ATP + dGMP <=> ADP + dGDP (R02090, EC 2.7.4.8). Catalysed by guanylate kinase: gmk.
* dCDP <=> dCMP. ATP + dCMP <=> ADP + dCDP (R01665, EC 2.7.4.25). Catalysed by CMP/dCMP kinase: cmk.
* Links Enzyme N6-(lipoyl)lysine + 4-Methyl-2-oxopentanoate and [Dihydrolipoyllysine-residue (2-methylpropanoyl)transferase] S-(3-methylbutanoyl)dihydrolipoyllysine. 4-Methyl-2-oxopentanoate + Enzyme N6-(lipoyl)lysine <=> [Dihydrolipoyllysine-residue (2-methylpropanoyl)transferase] S-(3-methylbutanoyl)dihydrolipoyllysine + CO2 (R01702, EC 1.2.4.4). Catalysed by 2-oxoisovalerate dehydrogenase E1 component subunit alpha: bfmBAA; 2-oxoisovalerate dehydrogenase E1 component subunit beta: bfmBAB.
* L-Alanine <=> Pyruvate. L-Alanine + NAD+ + H2O <=> Pyruvate + Ammonia + NADH + H+ (R00396, EC 1.4.1.1). Catalysed by alanine dehydrogenase: ald (LMOATCC19117_1590).
* L-Alanine <=> D-Alanine (R00401, EC 5.1.1.1). Catalysed by alanine racemase: alr (LMOATCC19117_0905).
* 2,3-Dihydroxytoluene <=> 2-Hydroxy-6-keto-2,4-heptadienoate. 2,3-Dihydroxytoluene + Oxygen <=> 2-Hydroxy-6-keto-2,4-heptadienoate (R04089, EC 1.13.11.2). Catalysed by catechol 2,3-dioxygenase: LMOATCC19117_0678.
* Formate <=> CO2. Formate + NAD+ <=> H+ + CO2 + NADH (R00519, EC 1.17.1.9). Catalysed by formate dehydrogenase major subunit: fdhF (LMOATCC19117_2595).
* L-Citrulline <=> L-Arginine. L-Arginine + H2O <=> L-Citrulline + Ammonia (R00552, EC 3.5.3.6). Catalysed by arginine deiminase: arcA (LMOATCC19117_0051).
* 4-Guanidinobutanamide <=> 4-Guanidinobutanoate. 4-Guanidinobutanamide + H2O <=> 4-Guanidinobutanoate + Ammonia (R03180, EC 3.5.1.4). Catalysed by amidase: LMOATCC19117_0867, LMOATCC19117_2613.
* D-Arginine <=> 5-Guanidino-2-oxopentanoate. D-Arginine + 2-Oxo acid <=> 5-Guanidino-2-oxopentanoate + D-Amino acid (R02924, EC 2.6.1.21). Catalysed by D-alanine transaminase: dat.
* Indole <=> L-Tryptophan. L-Serine + Indole <=> L-Tryptophan + H2O (R00674, EC 4.2.1.20). Catalysed by tryptophan synthase alpha chain: trpA; tryptophan synthase beta chain: trpB.
* Pyridoxamine phosphate <=> Pyridoxamine. ATP + Pyridoxamine <=> ADP + Pyridoxamine phosphate (R02493, EC 2.7.1.35). Catalysed by pyridoxine kinase: thiD-2.
* D-Gluconic acid <=> 6-Phospho-D-gluconate. ATP + D-Gluconic acid <=> ADP + 6-Phospho-D-gluconate (R01737, EC 2.7.1.12). Catalysed by gluconokinase: gntK (LMOATCC19117_2723).
* O-Phospho-L-serine <=> L-Cysteine. O-Phospho-L-serine + Hydrogen sulfide <=> L-Cysteine + Orthophosphate (R07274, EC 2.5.1.47). Catalysed by cysteine synthase: cysK.
* Thiamine <=> 5-(2-Hydroxyethyl)-4-methylthiazole + 4-Amino-5-hydroxymethyl-2-methylpyrimidine. Thiamine + H2O <=> 4-Amino-5-hydroxymethyl-2-methylpyrimidine + 5-(2-Hydroxyethyl)-4-methylthiazole + H+ (R02133, EC 3.5.99.2). Catalysed by thiaminase (transcriptional activator TenA): LMOATCC19117_0331.
* 4-Amino-5-aminomethyl-2-methylpyrimidine <=> 4-Amino-5-hydroxymethyl-2-methylpyrimidine. 4-Amino-5-aminomethyl-2-methylpyrimidine + H2O <=> 4-Amino-5-hydroxymethyl-2-methylpyrimidine + Ammonia (R09993, EC 3.5.99.2). Catalysed by thiaminase (transcriptional activator TenA): LMOATCC19117_0331.
* Thymine <=> Thymidine. Thymidine + Orthophosphate <=> Thymine + 2-Deoxy-D-ribose 1-phosphate (R01570, EC 2.4.2.2). Catalysed by pyrimidine-nucleoside phosphorylase: pyn.
* Thymidine <=> dTMP. ATP + Thymidine <=> ADP + dTMP (R01567, EC 2.7.1.21). Catalysed by thymidine kinase: tdk (LMOATCC19117_2554).
* Thymidine <=> dTMP. dTMP + H2O <=> Thymidine + Orthophosphate (R01569, EC 3.1.3.5). Catalysed by 5'-nucleotidase: LMOATCC19117_0146.
* Biotin <=> Biotinyl-5'-AMP. ATP + Biotin <=> Diphosphate + Biotinyl-5'-AMP (R01074, EC 6.3.4.15). Catalysed by BirA family transcriptional regulator, biotin operon repressor / biotin---[acetyl-CoA-carboxylase] ligase: birA (LMOATCC19117_1922).
* Biotinyl-5'-AMP <=> Holo-[carboxylase]. Biotinyl-5'-AMP + Apo-[carboxylase] <=> AMP + Holo-[carboxylase] (R05145, EC 6.3.4.15). Catalysed by BirA family transcriptional regulator, biotin operon repressor / biotin---[acetyl-CoA-carboxylase] ligase: birA.
* HCO3- <=> CO2. HCO3- + H+ <=> CO2 + H2O (R10092, EC 4.2.1.1). Catalysed by carbonic anhydrase: cah (LMOATCC19117_0828).
* Starch <=> Dextrin. Starch <=> Dextrin + Maltose (R02112, EC 3.2.1.133). Catalysed by cyclomaltodextrinase / maltogenic alpha-amylase / neopullulanase: LMOATCC19117_2149.
* Cyclomaltodextrin <=> Maltodextrin. Cyclomaltodextrin + H2O <=> Maltodextrin (R03122, EC 3.2.1.54). Catalysed by cyclomaltodextrinase / maltogenic alpha-amylase / neopullulanase: LMOATCC19117_2149.
* Maltodextrin <=> Maltose. Maltodextrin + H2O <=> Maltose (R11262, EC 3.2.1.133). Catalysed by cyclomaltodextrinase / maltogenic alpha-amylase / neopullulanase: LMOATCC19117_2149.
* Maltose <=> D-Glucose. Maltose + H2O <=> 2 D-Glucose (R00028, EC 3.2.1.20). Catalysed by alpha-glucosidase: LMOATCC19117_0192.
* Maltose <=> D-Glucose. Maltose + Orthophosphate <=> D-Glucose + beta-D-Glucose 1-phosphate (R01555, EC 2.4.1.8). Catalysed by maltose phosphorylase: LMOATCC19117_2144.
* Tetrahydrobiopterin <=> 7,8-Dihydrobiopterin. Tetrahydrobiopterin + NADP+ <=> 7,8-Dihydrobiopterin + NADPH + H+ (R11765, EC 1.5.1.3). Catalysed by dihydrofolate reductase: folA.
* Naringenin <=> Naringenin 7-O-beta-D-glucoside. Naringenin 7-O-beta-D-glucoside + H2O <=> Naringenin + beta-D-Glucose (R13081, EC 3.2.1.21). Catalysed by beta-glucosidase: bglX-1, bglX-2; beta-glucosidase: LMOATCC19117_0394.
* (S)-4-Hydroxymandelonitrile <=> Dhurrin. Dhurrin + H2O <=> (S)-4-Hydroxymandelonitrile + beta-D-Glucose (R10035, EC 3.2.1.21). Catalysed by beta-glucosidase: bglX-1, bglX-2; beta-glucosidase: LMOATCC19117_0394.
* Reduced FMN <=> FMN. Reduced FMN + NADP+ <=> FMN + NADPH + H+ (R05706, EC 1.5.1.38, 1.5.1.39). Catalysed by FMN reductase: LMOATCC19117_2350; FMN reductase (NADPH): LMOATCC19117_0313, nrfA (LMOATCC19117_0958); FMN reductase [NAD(P)H]: LMOATCC19117_2133.
* Molybdoenzyme molybdenum cofactor <=> Guanylyl molybdenum cofactor. Molybdoenzyme molybdenum cofactor + GTP <=> Guanylyl molybdenum cofactor + Diphosphate (R11581, EC 2.7.7.77). Catalysed by molybdenum cofactor guanylyltransferase: mobA (LMOATCC19117_1060).
* Propanoate <=> Propanoyl-CoA. ATP + Propanoate + CoA <=> AMP + Diphosphate + Propanoyl-CoA (R00925, EC 6.2.1.1). Catalysed by acetyl-CoA synthetase: acsA.
* Propanoate <=> Propanoyl-CoA. Acetyl-CoA + Propanoate <=> Acetate + Propanoyl-CoA (R00928, EC 2.8.3.1). Catalysed by propionate CoA-transferase: pct.
* Propanoate <=> Propanoyl phosphate. ATP + Propanoate <=> ADP + Propanoyl phosphate (R01353, EC 2.7.2.1). Catalysed by acetate kinase: ackA-1, ackA-2.
* D-Tagatose 6-phosphate <=> D-Tagatose 1,6-bisphosphate. D-Tagatose 6-phosphate + ATP <=> D-Tagatose 1,6-bisphosphate + ADP (R03236, EC 2.7.1.11). Catalysed by 6-phosphofructokinase 1: pfk.
* D-Tagatose 1,6-bisphosphate <=> D-Glyceraldehyde 3-phosphate. D-Tagatose 1,6-bisphosphate <=> Glycerone phosphate + D-Glyceraldehyde 3-phosphate (R01069, EC 4.1.2.40). Catalysed by tagatose 1,6-diphosphate aldolase: lacD (LMOATCC19117_0569).
